1287303.0 (lanl/friendlyNets): Transport
Organism: Mesorhizobium sp. LSHC432A00
109 reactions and 310 genes.
The model file names no subsystems; reactions are grouped by the subsystem or pathway that their identifiers have in BiGG, VMH, KEGG or MetaCyc, so a group may be only a fragment of its pathway.

1. Transport of dicarboxylates, extracellular, EC 2.A.56.-.-
   H+ [extracellular space] + Fumarate [extracellular space] <=> Fumarate [cytosol] + H+ [cytosol]
   Genes: ESX34370.1 or ESX37536.1

2. hydrogenase (ubiquinone-8: 2 protons) (periplasm), EC 1.18.99.1
   H2 [cytosol] + Ubiquinone-8 [cytosol] + 2 H+ [cytosol] => Ubiquinol-8 [cytosol] + 2 H+ [extracellular space]
   Genes: ESX36813.1

3. Transport of succinate, extracellular, EC 2.A.56.-.-
   Succinate [extracellular space] + H+ [extracellular space] <=> Succinate [cytosol] + H+ [cytosol]
   Genes: ESX34370.1 or ESX37536.1

4. L-methionine R-oxide transport via ABC system
   L-methionine R-oxide [extracellular space] + H2O [cytosol] + ATP [cytosol] => L-methionine R-oxide [cytosol] + ADP [cytosol] + Phosphate [cytosol] + H+ [cytosol]
   Genes: ESX34756.1 and ESX34758.1

5. Lead (Pb+2) ABC transporter
   Pb [cytosol] + H2O [cytosol] + ATP [cytosol] => Pb [extracellular space] + ADP [cytosol] + Phosphate [cytosol] + H+ [cytosol]
   Genes: ESX37305.1

6. D-xylose transport via ABC system
   Xylose [extracellular space] + H2O [cytosol] + ATP [cytosol] => Xylose [cytosol] + ADP [cytosol] + Phosphate [cytosol] + H+ [cytosol]
   Genes: ESX33709.1 or ESX33446.1 or ESX30083.1 or ESX33708.1 or ESX33710.1

7. phosphate ABC transporter permease protein
   PPi [cytosol] + H+ [cytosol] => PPi [extracellular space] + H+ [extracellular space]
   Genes: ESX37354.1

8. salicin transport via PEP:Pyr PTS
   Salicin [extracellular space] + Phosphoenolpyruvate [cytosol] <=> Salicin-6P [cytosol] + Pyruvate [cytosol]
   Genes: ESX37279.1

9. D-glucosamine transport via PEP:Pyr PTS
   GLUM [extracellular space] + Phosphoenolpyruvate [cytosol] <=> D-Glucosamine phosphate [cytosol] + Pyruvate [cytosol]
   Genes: ESX37279.1

10. D-fructose transport via PEP:Pyr PTS
   D-Fructose [extracellular space] + Phosphoenolpyruvate [cytosol] <=> D-fructose-1-phosphate [cytosol] + Pyruvate [cytosol]
   Genes: ESX37279.1

11. mannitol transport via PEP:Pyr PTS
   D-Mannitol [extracellular space] + Phosphoenolpyruvate [cytosol] <=> D-mannitol-1-phosphate [cytosol] + Pyruvate [cytosol]
   Genes: ESX37279.1

12. maltose transport via PEP:Pyr PTS
   Maltose [extracellular space] + Phosphoenolpyruvate [cytosol] <=> maltose-6-phosphate [cytosol] + Pyruvate [cytosol]
   Genes: ESX37279.1

13. sucrose transport via PEP:Pyr PTS
   Sucrose [extracellular space] + Phosphoenolpyruvate [cytosol] <=> 6-Phosphosucrose [cytosol] + Pyruvate [cytosol]
   Genes: ESX37279.1

14. Galactitol transport via PEP:Pyr PTS
   Dulcose [extracellular space] + Phosphoenolpyruvate [cytosol] <=> Galactitol 1-phosphate [cytosol] + Pyruvate [cytosol]
   Genes: ESX37279.1

15. N-Acetyl-D-glucosamine transport via PEP:Pyr PTS
   N-Acetyl-D-glucosamine [extracellular space] + Phosphoenolpyruvate [cytosol] <=> Pyruvate [cytosol] + N-Acetyl-D-glucosamine 6-phosphate [cytosol]
   Genes: ESX37279.1

16. arbutin transport via PEP:Pyr PTS
   Ursin [extracellular space] + Phosphoenolpyruvate [cytosol] <=> Arbutin-6P [cytosol] + Pyruvate [cytosol]
   Genes: ESX37279.1

17. D-sorbitol transport via PEP:Pyr PTS (periplasm)
   Sorbitol [extracellular space] + Phosphoenolpyruvate [cytosol] <=> Pyruvate [cytosol] + Sorbitol 6-phosphate [cytosol]
   Genes: ESX37279.1

18. D-mannose transport via PEP:Pyr PTS
   D-Mannose [extracellular space] + Phosphoenolpyruvate [cytosol] <=> D-mannose-6-phosphate [cytosol] + Pyruvate [cytosol]
   Genes: ESX37279.1

19. D-glucose transport via PEP:Pyr PTS
   D-Glucose [extracellular space] + Phosphoenolpyruvate [cytosol] <=> Pyruvate [cytosol] + D-glucose-6-phosphate [cytosol]
   Genes: ESX37279.1

20. trehalose transport via PEP:Pyr PTS
   TRHL [extracellular space] + Phosphoenolpyruvate [cytosol] <=> Pyruvate [cytosol] + Trehalose 6-phosphate [cytosol]
   Genes: ESX37279.1

21. Cadmium-translocating P-type ATPase, EC 3.6.3.3, 3.6.3.46, 3.A.3.-.-
   Cd2+ [cytosol] + H2O [cytosol] + ATP [cytosol] => Cd2+ [extracellular space] + ADP [cytosol] + Phosphate [cytosol] + H+ [cytosol]
   Genes: ESX37305.1

22. cadminum transport out via antiport
   H+ [extracellular space] + K+ [extracellular space] + Cd2+ [cytosol] <=> H+ [cytosol] + K+ [cytosol] + Cd2+ [extracellular space]
   Genes: ESX39286.1

23. ATP phosphohydrolase (glycerol-3-phosphate-importing), EC 3.6.3.20, 7.6.2.j
   Glycerol-3-phosphate [extracellular space] + H2O [cytosol] + ATP [cytosol] => ADP [cytosol] + Phosphate [cytosol] + H+ [cytosol] + Glycerol-3-phosphate [cytosol]
   Genes: ESX39723.1 or ESX39724.1 or ESX39725.1 or ESX33410.1 or ESX33430.1 or ESX33443.1 or ESX39721.1 or ESX39722.1

24. H2Ot5
   H2O [cytosol] => H2O [extracellular space]
   Genes: ESX37646.1

25. Glucose dehydrogenase (ubiquinone-8 as acceptor) (periplasm)
   Ubiquinone-8 [extracellular space] + H2O [cytosol] + D-Glucose [cytosol] => Ubiquinol-8 [extracellular space] + H+ [cytosol] + GLCN [cytosol]
   Genes: ESX38539.1

26. Urea-ABC transport
   Urea [extracellular space] + H2O [cytosol] + ATP [cytosol] => Urea [cytosol] + ADP [cytosol] + Phosphate [cytosol] + H+ [cytosol]
   Genes: ESX39948.1 or ESX39945.1 or ESX39944.1 or ESX39947.1 or ESX39946.1

27. NAD(P) transhydrogenase (periplasm), EC 1.6.1.1
   NADH [cytosol] + NADP [cytosol] + 2 H+ [extracellular space] <=> NAD [cytosol] + NADPH [cytosol] + 2 H+ [cytosol]
   Genes: ESX37123.1 or ESX37121.1 or ESX37122.1 or ESX33312.1

28. nonpolar-amino-acid-transporting ATPase, EC 3.6.3.22
   L-Leucine [extracellular space] + H2O [cytosol] + ATP [cytosol] => L-Leucine [cytosol] + ADP [cytosol] + Phosphate [cytosol] + H+ [cytosol]
   Genes: ESX39297.1 or ESX37131.1 or ESX30973.1 or ESX37071.1 or ESX38734.1 or ESX34863.1 or ESX38931.1 or ESX37075.1 or ESX37074.1 or ESX38935.1 or ESX38733.1 or ESX34862.1

29. oligopeptide-transporting ATPase, EC 3.6.3.23, 3.A.1.5.-
   Cys-Gly [extracellular space] + H2O [cytosol] + ATP [cytosol] => Cys-Gly [cytosol] + ADP [cytosol] + Phosphate [cytosol] + H+ [cytosol]
   Genes: ESX37365.1 or ESX34290.1 or ESX37214.1 or ESX37369.1 or ESX37366.1 or ESX37368.1 or ESX35906.1 or ESX35946.1 or ESX37367.1

30. Ammonia transport via diffusion
   NH3 [extracellular space] <=> NH3 [cytosol]
   Genes: ESX34239.1

31. nickel transport via ABC system, EC 3.6.3.24, 7.2.2.i
   Ni2+ [extracellular space] + H2O [cytosol] + ATP [cytosol] => Ni2+ [cytosol] + ADP [cytosol] + Phosphate [cytosol] + H+ [cytosol]
   Genes: ESX37173.1 or ESX34917.1 or ESX38646.1 or ESX37380.1 or ESX34918.1 or ESX37234.1 or ESX38744.1 or ESX37400.1 or ESX39624.1 or ESX39625.1 or ESX34292.1 or ESX30818.1 or ESX37399.1 or ESX35315.1 or ESX35944.1 or ESX35904.1 or ESX35314.1 or ESX37172.1 or ESX37381.1 or ESX37398.1 or ESX30815.1 or ESX35917.1 or ESX38745.1 or ESX34288.1 or ESX38647.1 or ESX37239.1 or ESX39623.1 or ESX34919.1 or ESX35915.1 or ESX35313.1 or ESX38648.1 or ESX34920.1 or ESX38746.1 or ESX35916.1 or ESX37238.1 or ESX30816.1 or ESX37397.1 or ESX34289.1 or ESX39622.1 or ESX37171.1 or ESX35905.1 or ESX35945.1

32. hexanesulfonate transport via ABC system
   hexanesulfonate [extracellular space] + H2O [cytosol] + ATP [cytosol] => hexanesulfonate [cytosol] + ADP [cytosol] + Phosphate [cytosol] + H+ [cytosol]
   Genes: ESX30735.1 or ESX30737.1 or ESX30738.1

33. potassium irreversible transport via proton symporter, EC 2.A.37.-.-
   K+ [extracellular space] + H+ [extracellular space] <=> K+ [cytosol] + H+ [cytosol]
   Genes: ESX35470.1

34. phosphate-transporting ATPase, EC 3.6.3.27, 3.A.1.7.-, 7.3.2.1
   Phosphate [extracellular space] + H2O [cytosol] + ATP [cytosol] => ADP [cytosol] + 2 Phosphate [cytosol] + H+ [cytosol]
   Genes: ESX33703.1 or ESX33705.1 or ESX39090.1 or ESX35992.1 or ESX36134.1 or ESX33393.1 or ESX33704.1 or ESX33702.1

35. nonpolar-amino-acid-transporting ATPase, EC 3.6.3.22
   L-Methionine [extracellular space] + H2O [cytosol] + ATP [cytosol] => L-Methionine [cytosol] + ADP [cytosol] + Phosphate [cytosol] + H+ [cytosol]
   Genes: ESX34757.1 or (ESX34756.1 and ESX34758.1)

36. cytochrome oxidase bo3 (ubiquinol-8: 2.5 protons)
   0.5 O2 [cytosol] + 2.5 H+ [cytosol] + Ubiquinol-8 [cytosol] => H2O [cytosol] + 2.5 H+ [extracellular space] + Ubiquinone-8 [cytosol]
   Genes: (ESX39098.1 and (ESX35925.1 or ESX39097.1)) or ESX38830.1 or ESX38829.1 or (ESX36812.1 and ESX36813.1) or ESX38831.1 or ESX34219.1 or ESX38828.1

37. ATP phosphohydrolase (polar-amino-acid-importing), EC 3.6.3.21
   L-Histidine [extracellular space] + H2O [cytosol] + ATP [cytosol] => ADP [cytosol] + Phosphate [cytosol] + H+ [cytosol] + L-Histidine [cytosol]
   Genes: ESX35360.1 or ESX35358.1 or ESX35359.1

38. ethanesulfonate transport via ABC system
   ethanesulfonate [extracellular space] + H2O [cytosol] + ATP [cytosol] => ethanesulfonate [cytosol] + ADP [cytosol] + Phosphate [cytosol] + H+ [cytosol]
   Genes: ESX30735.1 or ESX30737.1 or ESX30738.1

39. ATP phosphohydrolase (taurine-importing), EC 3.6.3.36, 3.A.1.17.-
   Taurine [extracellular space] + H2O [cytosol] + ATP [cytosol] => Taurine [cytosol] + ADP [cytosol] + Phosphate [cytosol] + H+ [cytosol]
   Genes: ESX30730.1 or ESX30731.1 or ESX30732.1

40. spermidine transport via ABC system, EC 3.6.3.31
   Spermidine [extracellular space] + H2O [cytosol] + ATP [cytosol] => ADP [cytosol] + Phosphate [cytosol] + H+ [cytosol] + Spermidine [cytosol]
   Genes: ESX37339.1 or ESX38717.1 or ESX37050.1 or ESX39216.1 or ESX33444.1 or ESX39219.1 or ESX37340.1 or ESX35890.1 or ESX37049.1 or ESX38714.1 or (ESX33654.1 and (ESX39640.1 or ESX37593.1) and (ESX39641.1 or ESX37594.1) and (ESX39642.1 or ESX37592.1)) or ESX39218.1 or ESX37051.1 or ESX38716.1 or ESX37341.1 or ESX38715.1 or ESX37052.1 or ESX39217.1 or ESX37342.1

41. D-methionine transport via ABC system, EC 7.4.2.j
   D-Methionine [extracellular space] + H2O [cytosol] + ATP [cytosol] => D-Methionine [cytosol] + ADP [cytosol] + Phosphate [cytosol] + H+ [cytosol]
   Genes: ESX34756.1 and ESX34758.1

42. Butyro-betaine ABC transport
   Butyro-betaine [extracellular space] + H2O [cytosol] + ATP [cytosol] => Butyro-betaine [cytosol] + ADP [cytosol] + Phosphate [cytosol] + H+ [cytosol]
   Genes: ESX34713.1 and ESX34711.1 and ESX34712.1

43. Gly-Cys ABC transporters, EC 3.A.1.5.-
   Gly-Cys [extracellular space] + H2O [cytosol] + ATP [cytosol] => ADP [cytosol] + Phosphate [cytosol] + H+ [cytosol] + Gly-Cys [cytosol]
   Genes: ESX35948.1 or ESX35908.1 or ESX36161.1 or ESX35919.1 or ESX35918.1 or ESX35907.1 or ESX36161.1 or ESX35947.1

44. putrescine transport via ABC system, EC 3.6.3.31
   Putrescine [extracellular space] + H2O [cytosol] + ATP [cytosol] => ADP [cytosol] + Phosphate [cytosol] + H+ [cytosol] + Putrescine [cytosol]
   Genes: ESX37339.1 or ESX38717.1 or ESX37050.1 or ESX39216.1 or ESX33444.1 or ESX39219.1 or ESX37340.1 or ESX35890.1 or ESX37049.1 or ESX38714.1 or (ESX33654.1 and (ESX39640.1 or ESX37593.1) and (ESX39641.1 or ESX37594.1) and (ESX39642.1 or ESX37592.1)) or ESX39218.1 or ESX37051.1 or ESX38716.1 or ESX37341.1 or ESX37591.1 or ESX39639.1 or ESX38715.1 or ESX37052.1 or ESX39217.1 or ESX37342.1

45. NADH dehydrogenase (ubiquinone-8 & 3.5 protons), EC 1.6.5.3
   NADH [cytosol] + 4.5 H+ [cytosol] + Ubiquinone-8 [cytosol] <=> NAD [cytosol] + 3.5 H+ [extracellular space] + Ubiquinol-8 [cytosol]
   Genes: ESX35436.1 and ESX35423.1 and ESX35438.1 and ESX35428.1 and ESX35434.1 and ESX35432.1 and ESX35437.1 and ESX35426.1 and ESX35425.1 and ESX35422.1 and ESX35427.1 and (ESX35431.1 or ESX35433.1) and ESX35424.1 and ESX35429.1

46. allantoin transport in via proton symport
   Allantoin [extracellular space] + H+ [extracellular space] <=> Allantoin [cytosol] + H+ [cytosol]
   Genes: ESX39830.1

47. 3-phenylpropionate transport via proton symport, reversible (periplasm)
   Phenylpropanoate [extracellular space] + H+ [extracellular space] <=> Phenylpropanoate [cytosol] + H+ [cytosol]
   Genes: ESX31015.1

48. L-arabinose transport via ABC system
   L-Arabinose [extracellular space] + H2O [cytosol] + ATP [cytosol] => L-Arabinose [cytosol] + ADP [cytosol] + Phosphate [cytosol] + H+ [cytosol]
   Genes: ESX37507.1 or ESX37506.1 or ESX37505.1

49. ATP phosphohydrolase (disaccharide-importing), EC 3.6.3.18
   Amylotriose [extracellular space] + H2O [cytosol] + ATP [cytosol] => Amylotriose [cytosol] + ADP [cytosol] + Phosphate [cytosol] + H+ [cytosol]
   Genes: ESX38750.1 or ESX39899.1 or ESX38781.1

50. Heme transport via ABC system
   Heme [extracellular space] + H2O [cytosol] + ATP [cytosol] => ADP [cytosol] + Phosphate [cytosol] + Heme [cytosol] + H+ [cytosol]
   Genes: ESX34005.1 or ESX34173.1 or ESX34175.1 or ESX34174.1

51. cytosine transport in via proton symport
   Cytosine [extracellular space] + H+ [extracellular space] <=> H+ [cytosol] + Cytosine [cytosol]
   Genes: ESX39830.1

52. K(+)-importing ATPase, EC 3.6.3.10, 3.6.3.12, 7.2.2.d
   H2O [cytosol] + ATP [cytosol] + K+ [extracellular space] => ADP [cytosol] + Phosphate [cytosol] + H+ [cytosol] + K+ [cytosol]
   Genes: ESX39501.1 or ESX39499.1 or ESX39502.1

53. Thiamine transporter
   Thiamin [extracellular space] + H+ [extracellular space] <=> Thiamin [cytosol] + H+ [cytosol]
   Genes: ESX39830.1

54. Maltose-ABC transport, EC 3.6.3.18, 3.6.3.19, 3.A.1.1.-
   H2O [cytosol] + ATP [cytosol] + Maltose [extracellular space] => ADP [cytosol] + Phosphate [cytosol] + H+ [cytosol] + Maltose [cytosol]
   Genes: ESX39267.1 or ESX34305.1 or ESX39614.1 or ESX39466.1 or ESX37057.1 or ESX33408.1 or ESX38779.1 or ESX39469.1 or ESX39584.1 or ESX33376.1 or ESX30113.1 or ESX34684.1 or ESX37061.1 or ESX38752.1 or ESX30844.1 or ESX39363.1 or ESX39375.1 or ESX33956.1 or ESX34814.1 or ESX33442.1 or ESX39434.1 or ESX36410.1 or ESX31106.1 or ESX39897.1 or ESX38780.1 or ESX39898.1 or ESX38750.1 or ESX39899.1 or ESX38781.1 or ESX33407.1 or ESX34683.1 or ESX39364.1 or ESX38751.1 or ESX33957.1 or ESX30114.1 or ESX39465.1 or ESX37056.1 or ESX39374.1 or ESX33441.1 or ESX34306.1 or ESX39583.1 or ESX39266.1 or ESX31107.1 or ESX30845.1 or ESX33375.1 or ESX37060.1 or ESX39435.1 or ESX34815.1 or ESX33429.1 or ESX39470.1

55. Isethionate transport via ABC system
   Isethionate [extracellular space] + H2O [cytosol] + ATP [cytosol] => Isethionate [cytosol] + ADP [cytosol] + Phosphate [cytosol] + H+ [cytosol]
   Genes: ESX30735.1 or ESX30737.1 or ESX30738.1

56. butanesulfonate transport via ABC system
   butanesulfonate [extracellular space] + H2O [cytosol] + ATP [cytosol] => ADP [cytosol] + Phosphate [cytosol] + H+ [cytosol] + butanesulfonate [cytosol]
   Genes: ESX30735.1 or ESX30737.1 or ESX30738.1

57. ecotine transport in via ABC system
   Ectoine [extracellular space] + H2O [cytosol] + ATP [cytosol] => Ectoine [cytosol] + ADP [cytosol] + Phosphate [cytosol] + H+ [cytosol]
   Genes: ESX34842.1 or ESX34843.1 or ESX34840.1 or ESX34841.1

58. Glycine betaine transport via ABC system, EC 3.A.1.12.-
   BET [extracellular space] + H2O [cytosol] + ATP [cytosol] => ADP [cytosol] + Phosphate [cytosol] + H+ [cytosol] + BET [cytosol]
   Genes: ESX33346.1 or ESX33345.1 or (ESX34713.1 and ESX34711.1 and ESX34712.1) or ESX33344.1 or ESX33343.1 or ESX34712.1

59. Inorganic phosphate transporter, EC 2.A.20.-.-
   Phosphate [cytosol] + H+ [cytosol] => Phosphate [extracellular space] + H+ [extracellular space]
   Genes: ESX37354.1

60. sulfate-transporting ATPase, EC 3.6.3.25
   Sulfate [extracellular space] + H2O [cytosol] + ATP [cytosol] => ADP [cytosol] + Phosphate [cytosol] + Sulfate [cytosol] + H+ [cytosol]
   Genes: ESX38656.1 and ESX38657.1 and ESX38658.1 and (ESX38655.1 or ESX38661.1)

61. sulfate transport in via proton symport, EC 2.A.53.-.-
   Sulfate [extracellular space] + H+ [extracellular space] <=> Sulfate [cytosol] + H+ [cytosol]
   Genes: ESX36824.1

62. Proton sodium antiport
   Na+ [extracellular space] + H+ [cytosol] <=> Na+ [cytosol] + H+ [extracellular space]
   Genes: ESX39372.1 or ESX31116.1 or ESX33461.1 or ESX39372.1 or ESX31116.1 or ESX33461.1 or ESX37294.1

63. Nitrate reductase (Menaquinol-8) (periplasm)
   Nitrate [cytosol] + 2 H+ [cytosol] + Menaquinol 8 [cytosol] <=> H2O [cytosol] + 2 H+ [extracellular space] + Nitrite [cytosol] + Menaquinone 8 [cytosol]
   Genes: ESX34867.1 or ESX34869.1

64. Nitrate reductase cytochrome-c type (2 protons translocated)
   Cytochrome-C-red [cytosol] + 3 H+ [extracellular space] + Nitrate [cytosol] <=> Cytochrome-C-ox [cytosol] + H2O [cytosol] + Nitrite [cytosol]
   Genes: ESX34868.1 or ESX34867.1 or ESX34869.1

65. manganese transport in via proton symport, EC 2.A.55.-.-
   Mn2+ [extracellular space] + H+ [extracellular space] => Mn2+ [cytosol] + H+ [cytosol]
   Genes: ESX38798.1 or ESX38979.1

66. cobalt (Co+2) transport via diffusion (extracellular to periplasm)
   Co2+ [cytosol] <=> Co2+ [extracellular space]
   Genes: ESX37428.1 or ESX39091.1 or ESX37494.1 or ESX35934.1

67. Nitrate reductase (Ubiquinol-8) (periplasm), EC 1.7.99.4
   2 H+ [cytosol] + Nitrate [cytosol] + Ubiquinol-8 [cytosol] => H2O [cytosol] + 2 H+ [extracellular space] + Nitrite [cytosol] + Ubiquinone-8 [cytosol]
   Genes: ESX34867.1

68. arsenobetaine transport in via ABC system
   ARSENOBETAINE [extracellular space] + H2O [cytosol] + ATP [cytosol] => ARSENOBETAINE [cytosol] + ADP [cytosol] + Phosphate [cytosol] + H+ [cytosol]
   Genes: ESX34713.1 and ESX34711.1 and ESX34712.1

69. L-methionine S-oxide transport via ABC system
   L-Methionine S-oxide [extracellular space] + H2O [cytosol] + ATP [cytosol] => ADP [cytosol] + Phosphate [cytosol] + H+ [cytosol] + L-Methionine S-oxide [cytosol]
   Genes: ESX34756.1 and ESX34758.1

70. chloride (Cl-1) transport via diffusion (extracellular to periplasm)
   Cl- [cytosol] <=> Cl- [extracellular space]
   Genes: ESX39977.1 or ESX40042.1 or ESX39977.1 or ESX40042.1

71. Mercury (Hg+2) ABC transporter (periplasm)
   Hg2+ [cytosol] + H2O [cytosol] + ATP [cytosol] => Hg2+ [extracellular space] + ADP [cytosol] + Phosphate [cytosol] + H+ [cytosol]
   Genes: ESX37305.1

72. D-malate transport in via proton symport
   D-Malate [extracellular space] + H+ [extracellular space] <=> D-Malate [cytosol] + H+ [cytosol]
   Genes: ESX37536.1

73. phosphate transport in/out via three Na+ symporter, EC 2.A.58.-.-
   Phosphate [extracellular space] + 3 Na+ [extracellular space] <=> Phosphate [cytosol] + 3 Na+ [cytosol]
   Genes: ESX38969.1

74. cytochrome oxidase bd (menaquinol-8: 2 protons) (periplasm)
   0.5 O2 [cytosol] + 2 H+ [cytosol] + Menaquinol 8 [cytosol] => H2O [cytosol] + 2 H+ [extracellular space] + Menaquinone 8 [cytosol]
   Genes: ESX36813.1 or ESX35925.1 or ESX39097.1 or ESX38828.1 or ESX38830.1 or ESX39098.1 or ESX36812.1 or ESX34219.1 or ESX38831.1 or ESX38829.1

75. monosaccharide-transporting ATPase, EC 3.6.3.17
   D-Ribose [extracellular space] + H2O [cytosol] + ATP [cytosol] => ADP [cytosol] + Phosphate [cytosol] + H+ [cytosol] + D-Ribose [cytosol]
   Genes: ESX38943.1 or ESX38941.1 or ESX38942.1

76. Crotono-betaine ABC transport
   crotonobetaine [extracellular space] + H2O [cytosol] + ATP [cytosol] => crotonobetaine [cytosol] + ADP [cytosol] + Phosphate [cytosol] + H+ [cytosol]
   Genes: ESX34713.1 and ESX34711.1 and ESX34712.1

77. sulfoacetate transport via ABC system
   Sulfoacetate [extracellular space] + H2O [cytosol] + ATP [cytosol] => ADP [cytosol] + Phosphate [cytosol] + H+ [cytosol] + Sulfoacetate [cytosol]
   Genes: ESX30735.1 or ESX30737.1 or ESX30738.1

78. cytochrome-c oxidase (H+/e- = 2), EC 1.9.3.1
   0.5 O2 [cytosol] + 6 H+ [cytosol] + 2 Cytochrome c2+ [cytosol] => H2O [cytosol] + 4 H+ [extracellular space] + 2 Cytochrome c3+ [cytosol]
   Genes: (ESX39820.1 or ESX38847.1 or ESX36081.1) and (ESX36080.1 or ESX38846.1 or ESX38851.1) and (ESX36085.1 or ESX38848.1 or ESX38845.1)

79. thiosulfate transport via ABC system, EC 3.6.3.25, 7.3.2.d
   H2S2O3 [extracellular space] + H2O [cytosol] + ATP [cytosol] => ADP [cytosol] + Phosphate [cytosol] + H+ [cytosol] + H2S2O3 [cytosol]
   Genes: ESX38655.1 or ESX38661.1 or ESX38658.1

80. maltohexaose transport via ABC system (periplasm)
   Maltohexaose [extracellular space] + H2O [cytosol] + ATP [cytosol] => ADP [cytosol] + Phosphate [cytosol] + H+ [cytosol] + Maltohexaose [cytosol]
   Genes: ESX38750.1 or ESX39899.1 or ESX38781.1

81. nonpolar-amino-acid-transporting ATPase, EC 3.6.3.22
   L-Isoleucine [extracellular space] + H2O [cytosol] + ATP [cytosol] => ADP [cytosol] + Phosphate [cytosol] + H+ [cytosol] + L-Isoleucine [cytosol]
   Genes: ESX39297.1 or ESX37131.1 or ESX30973.1

82. Biotin ABC transporter
   BIOT [extracellular space] + H2O [cytosol] + ATP [cytosol] => ADP [cytosol] + Phosphate [cytosol] + H+ [cytosol] + BIOT [cytosol]
   Genes: ESX36123.1 or ESX36036.1

83. methanesulfonate transport via ABC system
   methanesulfonate [extracellular space] + H2O [cytosol] + ATP [cytosol] => ADP [cytosol] + Phosphate [cytosol] + H+ [cytosol] + methanesulfonate [cytosol]
   Genes: ESX30735.1 or ESX30737.1 or ESX30738.1

84. Uracil permease, EC 2.A.40.-.-
   Uracil [extracellular space] + H+ [extracellular space] <=> H+ [cytosol] + Uracil [cytosol]
   Genes: ESX39830.1

85. nonpolar-amino-acid-transporting ATPase, EC 3.6.3.22
   L-Valine [extracellular space] + H2O [cytosol] + ATP [cytosol] => ADP [cytosol] + Phosphate [cytosol] + H+ [cytosol] + L-Valine [cytosol]
   Genes: ESX39297.1 or ESX37131.1 or ESX30973.1

86. Potassium uptake, EC 1.A.1.-.-
   K+ [extracellular space] <=> K+ [cytosol]
   Genes: ESX34875.1

87. thiamine transport via ABC system, EC 7.6.2.p
   H2O [cytosol] + ATP [cytosol] + Thiamin [extracellular space] => ADP [cytosol] + Phosphate [cytosol] + H+ [cytosol] + Thiamin [cytosol]
   Genes: ESX33596.1 and ESX33597.1 and ESX33595.1

88. L-lysine transport out via proton antiport reversible
   L-Lysine [cytosol] + H+ [extracellular space] <=> L-Lysine [extracellular space] + H+ [cytosol]
   Genes: ESX39016.1 or ESX39746.1 or ESX38983.1 or ESX34158.1 or ESX34328.1 or ESX35479.1 or ESX36980.1 or ESX36191.1 or ESX33925.1

89. L-cystine transport via ABC system, EC 3.A.1.3.-
   L-Cystine [extracellular space] + H2O [cytosol] + ATP [cytosol] <=> L-Cystine [cytosol] + ADP [cytosol] + Phosphate [cytosol] + H+ [cytosol]
   Genes: ESX33600.1 or ESX34906.1 or ESX33602.1 or ESX34905.1 or ESX33601.1

90. TRANS-RXNAVI-26732
   Glycerol [extracellular space] + H2O [cytosol] + ATP [cytosol] => ADP [cytosol] + Phosphate [cytosol] + H+ [cytosol] + Glycerol [cytosol]
   Genes: ESX39905.1 or ESX39902.1 or ESX39904.1 or ESX39906.1

91. D-alanyl-D-alanine (DalaDala) transport via ABC system (periplasm), EC 3.6.3.23
   Ala-Ala [extracellular space] + H2O [cytosol] + ATP [cytosol] => ADP [cytosol] + Phosphate [cytosol] + H+ [cytosol] + Ala-Ala [cytosol]
   Genes: ESX37365.1 or ESX34290.1 or ESX37214.1 or ESX37369.1 or ESX37366.1 or ESX37368.1 or ESX35906.1 or ESX35946.1 or ESX37367.1

92. TRANS-RXN-213.ce
   Oxalate [extracellular space] + Formate [cytosol] <=> Formate [extracellular space] + Oxalate [cytosol]
   Genes: ESX31115.1

93. ATP phosphohydrolase (ferric-ion-transporting), EC 3.6.3.30, 7.2.2.e
   fe3 [extracellular space] + H2O [cytosol] + ATP [cytosol] => ADP [cytosol] + Phosphate [cytosol] + H+ [cytosol] + fe3 [cytosol]

94. O2 transport via diffusion
   O2 [extracellular space] <=> O2 [cytosol]

95. CO2 transporter via diffusion
   CO2 [extracellular space] <=> CO2 [cytosol]

96. calcium transport in/out via proton antiporter, EC 2.A.19.-.-
   Ca2+ [extracellular space] + H+ [cytosol] => Ca2+ [cytosol] + H+ [extracellular space]

97. Transport of 7,8-diaminononanoate, extracellular
   7-8-Diaminononanoate [cytosol] + H+ [cytosol] => H+ [extracellular space] + 7-8-Diaminononanoate [extracellular space]

98. 1,2 diacylglycerol transport via flipping (periplasm to cytoplasm, n-C18:0)
   1,2-Diacyl-sn-glycerol dioctadecanoyl [extracellular space] => 1,2-Diacyl-sn-glycerol dioctadecanoyl [cytosol]

99. TRANS-RXNBWI-115525
   H+ [cytosol] + fe3 [extracellular space] => H+ [extracellular space] + fe3 [cytosol]

100. Transport of Fe2+
   H+ [extracellular space] + Fe2+ [extracellular space] => H+ [cytosol] + Fe2+ [cytosol]

101. Copper transport via ABC system
   Cu2+ [extracellular space] + H2O [cytosol] + ATP [cytosol] => Cu2+ [cytosol] + ADP [cytosol] + Phosphate [cytosol] + H+ [cytosol]
   Genes: ESX37305.1

102. Copper-transporting ATPase, EC 3.6.3.-, 3.6.3.4, 3.A.3.-.-
   H2O [cytosol] + ATP [cytosol] + Cu2+ [cytosol] => ADP [cytosol] + Phosphate [cytosol] + Cu2+ [extracellular space] + H+ [cytosol]
   Genes: ESX37305.1

103. zinc transport via ABC system, EC 3.A.1.15.-, 7.2.2.s
   Zn2+ [extracellular space] + H2O [cytosol] + ATP [cytosol] => Zn2+ [cytosol] + ADP [cytosol] + Phosphate [cytosol] + H+ [cytosol]
   Genes: ESX31159.1 or ESX31158.1 or ESX31160.1

104. ZN2t4
   Zn2+ [cytosol] + H+ [extracellular space] + K+ [extracellular space] <=> Zn2+ [extracellular space] + H+ [cytosol] + K+ [cytosol]
   Genes: ESX39286.1

105. magnesium transport in/out via permease (no H+), EC 1.A.35.-.-
   Mg [cytosol] <=> Mg [extracellular space]
   Genes: ESX37428.1 or ESX39091.1 or ESX37494.1 or ESX35934.1

106. Mg2+-importing ATPase, EC 3.6.3.2, 7.2.2.m
   H2O [cytosol] + ATP [cytosol] + Mg [extracellular space] => ADP [cytosol] + Phosphate [cytosol] + H+ [cytosol] + Mg [cytosol]

107. magnesium (Mg+2) transport in/out via proton antiport (periplasm)
   2 H+ [cytosol] + Mg [extracellular space] => 2 H+ [extracellular space] + Mg [cytosol]

108. ATP phosphohydrolase (polar-amino-acid-importing), EC 3.6.3.21, 7.4.2.1
   L-Glutamine [extracellular space] + H2O [cytosol] + ATP [cytosol] => ADP [cytosol] + Phosphate [cytosol] + L-Glutamine [cytosol] + H+ [cytosol]
   Genes: ESX33640.1

109. L-glutamine transport in via proton antiport (vacuolar)
   L-Glutamine [cytosol] + H+ [extracellular space] => L-Glutamine [extracellular space] + H+ [cytosol]